AGORA2 Helicobacter pylori UM045: Methionine and cysteine metabolism
Organism: Helicobacter pylori UM045
13 reactions and 12 genes.
Reactions are grouped by the subsystem they have in other AGORA2 strains.

- hydrogen cyanide + 3-mercaptopyruvate -> H+ + Pyruvate + thiocyanate in the cytoplasm. 3-Mercaptopyruvate Sulfurtransferase (EC 2.8.1.2), encoded by WP_024118649.1 or H268_RS0108190 or WP_024118667.1.
- L-Methionine Sulfoxide + Reduced thioredoxin <-> H2O + L-methionine + Oxidized thioredoxin in the cytoplasm. L-methionine-S-oxide reductase, reversible (EC 1.8.4.13, 1.8.4.14), encoded by H268_RS0100485.
- ATP + H2O + L-methionine -> S-Adenosyl-L-methionine + phosphate + Diphosphate in the cytoplasm. Methionine Adenosyltransferase (EC 2.5.1.6), encoded by H268_RS0100335.
- 3 S-Adenosyl-L-methionine <-> 3 5-Methylthioadenosine + 4 H+ + Nicotianamine in the cytoplasm. S-adenosyl-L-methionine:S-adenosyl-L-methionine 3-amino-3-carboxypropyltransferase, encoded by WP_024118423.1.
- O-Acetyl-L-serine + Reduced thioredoxin + thiosulfate(2-) <-> Acetate + L-cysteine + H+ + Sulfite + Oxidized thioredoxin in the cytoplasm. cysteine synthase (Thiosulfate) (EC 2.5.1.47), encoded by WP_024118423.1.
- L-cysteine + H2O -> Hydrogen sulfide + Ammonium + Pyruvate in the cytoplasm. Cysteine Desulfhydrase (EC 4.4.1.1), encoded by H268_RS0106490 or WP_024118424.1.
- O-Acetyl-L-serine + Hydrogen sulfide -> Acetate + L-cysteine + H+ in the cytoplasm. cysteine synthase (EC 2.5.1.47), encoded by 1287065.3.1265_8.peg.
- 3-mercaptopyruvate + Sulfite -> Pyruvate + thiosulfate(2-) in the cytoplasm. 3-Mercaptopyruvate:Cyanide Sulfurtransferase (EC 2.8.1.2), encoded by WP_024118649.1 or WP_024118667.1 or H268_RS0108190.
- S-Ribosyl-L-homocysteine -> 4,5-dihydroxy-2,3-pentanedione + L-homocysteine in the cytoplasm. S-ribosylhomocysteine cleavage enzyme (EC 4.4.1.21), encoded by H268_RS0106495.
- L-homocysteine + L-serine -> L-cystathionine + H2O in the cytoplasm. Cystathionine Beta-Synthase (EC 4.2.1.22), encoded by 1287065.3.1265_8.peg.
- L-cystathionine + H2O -> 2-Oxobutanoate + L-cysteine + Ammonium in the cytoplasm. Cystathionine G-Lyase (EC 4.4.1.1), encoded by H268_RS0106490.
- Acetyl-CoA + L-serine -> O-Acetyl-L-serine + CoA in the cytoplasm. Serine acetyltransferase (EC 2.3.1.30), encoded by 1287065.3.1161_1.peg.
- L-serine -> Ammonium + Pyruvate in the cytoplasm. L-Serine Ammonia-Lyase Ec:4.3.1.17, encoded by H268_RS0106580 and H268_RS0106580.

Genes: WP_024118423.1, H268_RS0106490, WP_024118424.1, 1287065.3.1265_8.peg, WP_024118649.1, WP_024118667.1, H268_RS0108190, H268_RS0100335, H268_RS0100485, H268_RS0106495, 1287065.3.1161_1.peg, H268_RS0106580